Cardiolipin Biosynthesis CL(22:5(4Z,7Z,10Z,13Z,16Z)/22:5(7Z,10Z,13Z,16Z,19Z)/16:0/18:4(6Z,9Z,12Z,15Z)) (SMP0255187)

Organism: Homo sapiens
Category: Metabolite Pathway / Metabolic

Summary
Cardiolipin (CL) is an important component of the inner mitochondrial membrane where it constitutes about 20% of the total lipid composition. It is essential for the optimal function of numerous enzymes that are involved in mitochondrial energy metabolism (Wikipedia). Cardiolipin biosynthesis occurs mainly in the mitochondria, but there also exists an alternative synthesis route for CDP-diacylglycerol that takes place in the endoplasmic reticulum. This second route may supplement this pathway. All membrane-localized enzymes are coloured dark green in the image. First, dihydroxyacetone phosphate (or glycerone phosphate) from glycolysis is used by the cytosolic enzyme glycerol-3-phosphate dehydrogenase [NAD(+)] to synthesize sn-glycerol 3-phosphate. Second, the mitochondrial outer membrane enzyme glycerol-3-phosphate acyltransferase esterifies an acyl-group to the sn-1 position of sn-glycerol 3-phosphate to form 1-acyl-sn-glycerol 3-phosphate (lysophosphatidic acid or LPA). Third, the enzyme 1-acyl-sn-glycerol-3-phosphate acyltransferase converts LPA into phosphatidic acid (PA or 1,2-diacyl-sn-glycerol 3-phosphate) by esterifying an acyl-group to the sn-2 position of the glycerol backbone. PA is then transferred to the inner mitochondrial membrane to continue cardiolipin synthesis. Fourth, magnesium-dependent phosphatidate cytidylyltransferase catalyzes the conversion of PA into CDP-diacylglycerol. Fifth, CDP-diacylglycerol--glycerol-3-phosphate 3-phosphatidyltransferase synthesizes phosphatidylglycerophosphate (PGP). Sixth, phosphatidylglycerophosphatase and protein-tyrosine phosphatase dephosphorylates PGP to form phosphatidylglycerol (PG). Last, cardiolipin synthase catalyzes the synthesis of cardiolipin by transferring a phosphatidyl group from a second CDP-diacylglycerol to PG. It requires a divalent metal cation cofactor.

References
PMID 16678169, PMID 21173190, PMID 22409430, PMID 16460752, PMID 24549054, PMID 7772607, PMID 14702039, PMID 17974005